KBase model GCF_000092925.1: genome-scale metabolic model of Ancylobacter novellus DSM 506

The model has 1239 reactions, 1143 metabolites and 1077 genes. Metabolites by compartment: cytosol 1044, extracellular space 99.
The model file names no subsystems; reactions are grouped by the subsystem or pathway that their identifiers have in BiGG, VMH, KEGG or MetaCyc, so a group may be only a fragment of its pathway.

Subsystems (reactions, genes):
- Reactions with no subsystem: 199, 229
- Exchange and demand reactions: 102, 0
- Glycerophospholipid metabolism: 92, 16
- Transport: 56, 74
- Transport, Inner Membrane: 44, 128
- Purine metabolism: 41, 55
- Porphyrin and chlorophyll metabolism: 35, 26
- Pyrimidine metabolism: 34, 33
- Fatty acid biosynthesis: 30, 32
- Arginine and proline metabolism: 28, 38
- Glycine, serine and threonine metabolism: 24, 38
- Glycolysis / Gluconeogenesis: 23, 39
- Pentose phosphate pathway: 19, 26
- Phenylalanine, tyrosine and tryptophan biosynthesis: 19, 17
- Lipopolysaccharide biosynthesis: 18, 9
- Glyoxylate and dicarboxylate metabolism: 18, 30
- Fatty acid elongation: 17, 9
- Cysteine and methionine metabolism: 16, 21
- Histidine metabolism: 16, 22
- Alanine, aspartate and glutamate metabolism: 14, 26
- Ubiquinone and other terpenoid-quinone biosynthesis: 14, 12
- Folate biosynthesis: 13, 12
- Valine, leucine and isoleucine degradation: 13, 19
- Oxidative Phosphorylation: 12, 39
- Terpenoid backbone biosynthesis: 12, 5
- Inorganic Ion Transport and Metabolism: 12, 26
- Vitamin B6 metabolism: 11, 11
- Citrate cycle (TCA cycle): 11, 10
- Pantothenate and CoA biosynthesis: 11, 14
- Nicotinate and nicotinamide metabolism: 10, 19
- Pyruvate metabolism: 10, 18
- Lipopolysaccharide Biosynthesis / Recycling: 10, 0
- Pentose and glucuronate interconversions: 9, 11
- Riboflavin metabolism: 9, 6
- Lysine biosynthesis: 9, 7
- Amino sugar and nucleotide sugar metabolism: 9, 9
- Propanoate metabolism: 8, 7
- One carbon pool by folate: 8, 9
- Nitrogen metabolism: 8, 12
- Valine, leucine and isoleucine biosynthesis: 8, 15
- Peptidoglycan biosynthesis: 7, 5
- Streptomycin biosynthesis: 7, 7
- Thiamine metabolism: 6, 6
- Glutathione metabolism: 5, 11
- Fructose and mannose metabolism: 5, 6
- beta-Alanine metabolism: 5, 14
- Phenylalanine metabolism: 5, 8
- Alternate Carbon Metabolism: 5, 5
- Methane metabolism: 5, 7
- Carbon fixation in photosynthetic organisms: 5, 8
- Benzoate degradation: 4, 6
- Starch and sucrose metabolism: 4, 4
- Cofactor and Prosthetic Group Biosynthesis: 4, 5
- Sulfur metabolism: 4, 5
- Tyrosine metabolism: 4, 3
- Glycerolipid metabolism: 4, 12
- Carotenoid biosynthesis: 3, 1
- Fatty Acid Degradation: 3, 9
- D-Alanine metabolism: 3, 2
- L-idonate degradation: 3, 2
- Tryptophan metabolism: 3, 3
- Galactose metabolism: 3, 5
- D-Glutamine and D-glutamate metabolism: 3, 3
- Naphthalene degradation: 3, 1
- Butanoate metabolism: 3, 8
- Transport, extracellular: 3, 4
- Cysteine Metabolism: 2, 6
- glycerol-3-phosphate to cytochrome bo oxidase electron transfer: 2, 1
- Taurine and hypotaurine metabolism: 2, 2
- Transport, Vacuolar: 2, 3
- Inositol phosphate metabolism: 2, 1
- Aminobenzoate degradation: 2, 4
- Ascorbate and aldarate metabolism: 2, 2
- superpathway of chorismate metabolism: 2, 1
- Lysine degradation: 2, 1
- Citric Acid Cycle: 2, 4
- Biotin metabolism: 2, 2
- adenosylcobalamin biosynthesis II (aerobic): 2, 1
- aerobic respiration I (cytochrome c): 2, 6
- Synthesis and degradation of ketone bodies: 2, 3
- long-chain fatty acid activation: 2, 4
- Valine, leucine, and isoleucine metabolism: 2, 4
- Lipid A-core biosynthesis (E. coli K-12): 2, 0
- Biosynthesis of siderophore group nonribosomal peptides: 1, 3
- superpathway of (Kdo)2-lipid A biosynthesis: 1, 1
- (aminomethyl)phosphonate degradation: 1, 1
- Polycyclic aromatic hydrocarbon degradation: 1, 1
- Purine and Pyrimidine Biosynthesis: 1, 1
- Cyanoamino acid metabolism: 1, 4
- Vitamin B12 metabolism: 1, 1
- Phosphonate and phosphinate metabolism: 1, 1
- Butirosin and neomycin biosynthesis: 1, 1
- catechol degradation to beta-ketoadipate: 1, 1
- superpathway of phospholipid biosynthesis I (bacteria): 1, 2
- Peptidoglycan Metabolism: 1, 2
- superoxide radicals degradation: 1, 2
- choline-O-sulfate degradation: 1, 2
- Dioxin degradation: 1, 1
- Oxidoreduction of electron transfer metabolites: 1, 14
- rubber biosynthesis: 1, 1
- Alanine and Aspartate Metabolism: 1, 4
- glycerol degradation V: 1, 4
- heterolactic fermentation: 1, 1
- ATP biosynthesis: 1, 6
- Selenocompound metabolism: 1, 1
- L-methionine salvage from L-homocysteine: 1, 1
- Carbon fixation pathways in prokaryotes: 1, 4
- superpathway of cytosolic glycolysis (plants), pyruvate dehydrogenase and TCA cycle: 1, 3
- Channel-type facilitator: 1, 3
- Styrene degradation: 1, 2
- Carbohydrates and related molecules: 1, 2
- trehalose biosynthesis I: 1, 1
- Nucleotide Metabolism: 1, 1
- superpathway of histidine, purine, and pyrimidine biosynthesis: 1, 1
- Transport, Outer Membrane Porin: 1, 2
- Respiration: 1, 1
- pyruvate fermentation to ethanol II: 1, 1
- Alternate Carbon: 1, 1
- pentose phosphate pathway (oxidative branch) I: 1, 2
- Fatty acid activation: 1, 4
- L-lysine biosynthesis I: 1, 0
- L-leucine degradation I: 1, 0
- Teichoic acid biosynthesis: 1, 0
- Lipids: 1, 0
- L-isoleucine degradation I: 1, 0
- Fatty acid synthesis: 1, 0
- Threonine and Lysine Metabolism: 1, 0

Biomass reaction GramNegativeBiomass auto biomass: 35.5403 H2O + 40.1102 ATP + 0.00309647 NAD + 0.00309647 NADP + 0.00309647 CoA + 0.00309647 FAD + 0.00309647 Pyridoxal phosphate + 0.00309647 S-Adenosyl-L-methionine + 0.219088 L-Glutamate + 0.00309647 Heme + 0.00309647 Mn2+ + 0.50987 Glycine + 0.00309647 Zn2+ + 0.427934 L-Alanine + 0.135407 GTP + 0.285438 L-Lysine + 0.200831 L-Aspartate + 0.00309647 GSH + 0.00309647 Sulfate + 0.246697 L-Arginine + 0.0841036 CTP + 0.219088 L-Glutamine + 0.179456 L-Serine + 0.00309647 TPP + 0.00309647 Cu2+ + 0.127801 L-Methionine + 0.0908319 UTP + 0.00309647 Ca2+ + 0.0472019 L-Tryptophan + 0.154519 L-Phenylalanine + 0.120677 L-Tyrosine + 0.0761465 L-Cysteine + 0.00309647 Tetrahydrofolate + 0.00309647 Cl- + 0.375389 L-Leucine + 0.0102834 dATP + 0.00309647 Putrescine + 0.0792636 L-Histidine + 0.184355 L-Proline + 0.200831 L-Asparagine + 0.00309647 Co2+ + 0.352233 L-Valine + 0.211073 L-Threonine + 0.00309647 Calomide + 0.00309647 10-Formyltetrahydrofolate + 0.00309647 K+ + 0.00309647 Riboflavin + 0.021752 dGTP + 0.00309647 Mg + 0.00309647 Spermidine + 0.241799 L-Isoleucine + 0.00309647 5-Methyltetrahydrofolate + 0.021752 dCTP + 0.0102834 TTP + 0.00309647 Siroheme + 0.0250106 Bactoprenyl diphosphate + 0.00309647 Fe2+ + 0.00309647 fe3 + 0.00309647 ACP + 0.00309647 2-Demethylmenaquinone 8 + 0.0250106 core oligosaccharide lipid A + 0.00309647 Menaquinone 8 + 0.010648 phosphatidylethanolamine dioctadecanoyl + 0.010648 Phosphatidylglycerol dioctadecanoyl + 0.00309647 Ubiquinone-8 + 0.0250106 Peptidoglycan polymer (n subunits) + 0.010648 Diisoheptadecanoylphosphatidylethanolamine + 0.010648 Dianteisoheptadecanoylphosphatidylethanolamine + 0.010648 Diisoheptadecanoylphosphatidylglycerol + 0.010648 Dianteisoheptadecanoylphosphatidylglycerol + 0.010648 Stearoylcardiolipin (B. subtilis) + 0.010648 Isoheptadecanoylcardiolipin (B. subtilis) + 0.010648 Anteisoheptadecanoylcardiolipin (B. subtilis) + Protein biosynthesis + DNA replication + RNA transcription => 40 ADP + 39.9969 Phosphate + 0.484589 PPi + 40 H+ + 0.00309647 Dimethylbenzimidazole + 0.00309647 Cobinamide + Biomass + 0.00309647 apo-ACP + 0.0250106 Peptidoglycan polymer (n-1 subunits)